One subsystem of P3_A8 (Mvgnu/glyclact), a genome-scale metabolic model of an organism or community that the file does not name: 10 reactions and 8 genes.
The model file names no subsystems; reactions are grouped by the subsystem or pathway that their identifiers have in BiGG, VMH, KEGG or MetaCyc, so a group may be only a fragment of its pathway.

reaction | equation | compartment | EC | gene rule | PMID
L Aspartate 3 hydroxylase | 2-Oxoglutarate + L-Aspartate + O2 => Erythro 3 HydroxyL aspartate + CO2 + Succinate | cytosol | - | - | -
Ferribactin synthase  P putida specific | L-2,4-Diaminobutanoate + Erythro 3 HydroxyL aspartate + L-Aspartate + Glycine + N5 hydroxyL ornithine + Ornithine + L-Serine + H+ => Ferribactin Pputida KT2440 specific + 6 H2O | cytosol | - | LAMEPOGC_00639 and LAMEPOGC_00942 and LAMEPOGC_04282 and LAMEPOGC_04286 | -
Carboxymycobactin secretion  to periplasm | Carboxymycobactin T (R=8 carbon, final carbon is carboxyl group) [cytosol] + H+ [periplasm] => Carboxymycobactin T (R=8 carbon, final carbon is carboxyl group) [periplasm] + H+ [cytosol] | several | - | - | -
Carboxymycobactin secretion  to extracellular | Carboxymycobactin T (R=8 carbon, final carbon is carboxyl group) [periplasm] + H+ [periplasm] => Carboxymycobactin T (R=8 carbon, final carbon is carboxyl group) [extracellular space] + H+ [cytosol] | several | - | - | -
Iron transport from ferric dicitrate via ABC system  periplasm | ATP [cytosol] + Fe(III)dicitrate [periplasm] + H2O [cytosol] => ADP [cytosol] + Fe(III)dicitrate [cytosol] + H+ [cytosol] + Phosphate [cytosol] | several | - | LAMEPOGC_02176 | -
L ornithine 5 monooxygenase | NADH + O2 + Ornithine => H2O + N5 hydroxyL ornithine + NAD+ | cytosol | - | - | -
Pyoverdine maduration I | Ferribactin Pputida KT2440 specific => Pyoverdine precursor I | periplasm | - | LAMEPOGC_01226 | -
Pyoverdine maduration 2 | Pyoverdine precursor I => Pyoverdine P putida specific | periplasm | - | LAMEPOGC_03371 | -
Pyoverdine export system | ATP [cytosol] + H2O [cytosol] + Pyoverdine P putida specific [periplasm] => ADP [cytosol] + H+ [cytosol] + Phosphate [cytosol] + Pyoverdine P putida specific [extracellular space] | several | - | LAMEPOGC_04405 | -
Ferripyoverdine complex formation  P putida KT2440 specific | Iron (Fe3+) + Pyoverdine P putida specific <=> Ferrypyoverdine P putida KT2440 specific | extracellular space | - | none (spontaneous) | -

Subsystem: Iron uptake and metabolism